Path2Models BMID000000141231: Biotin metabolism
Organism: Bifidobacterium dentium (strain ATCC 27534 / DSM 20436 / JCM 1195 / Bd1)
2 reactions and 1 gene.
The model assigns no subsystems; reactions are grouped by the KEGG pathway of their KEGG reaction, so a group may be only a fragment of its pathway. Arrows are two-way because the pipeline did not curate directions.

1. Biotinyl-5'-AMP:apo-[carboxylase] ligase (AMP-forming) (MNXR48741_i), EC 6.3.4.10, 6.3.4.11, 6.3.4.15, 6.3.4.9
   H(+) + AMP + Holo-[carboxylase] <-> biotinyl-5'-AMP + Apo-[carboxylase]  (intracellular)
   Genes: BDP_0358
   KEGG R05145

2. biotin:CoA ligase (AMP-forming) (MNXR934_i), EC 6.2.1.11, 6.3.4.10, 6.3.4.11, 6.3.4.15, 6.3.4.9
   H(+) + ATP + biotin <-> diphosphate(3-) + biotinyl-5'-AMP  (intracellular)
   Genes: BDP_0358
   KEGG R01074